Propanoate metabolism - Rhodococcus sp. D-6
KEGG pathway rhox00640
Organism: Rhodococcus sp. D-6 (Prokaryotes > Bacteria > Actinomycetota > Rhodococcus)
Genes are placed on KEGG's reference pathway by orthology. The organism may not use every step.
Class: Metabolism > Carbohydrate metabolism

[Propanoyl-CoA metabolism, propanoyl-CoA => succinyl-CoA (module M00741, complete in this genome)]
Step 1: Propanoyl-CoA => (S)-Methylmalonyl-CoA. ATP + Propanoyl-CoA + HCO3- <=> ADP + Orthophosphate + (S)-Methylmalonyl-CoA (R01859, EC 6.4.1.3). Catalysed by acetyl-CoA/propionyl-CoA/long-chain acyl-CoA carboxylase, biotin carboxylase, biotin carboxyl carrier protein: RBB84_11695, RBB84_12530; acetyl-CoA/propionyl-CoA carboxylase carboxyl transferase subunit: RBB84_10135; propionyl-CoA/long-chain acyl-CoA carboxylase carboxyl transferase subunit: RBB84_11685, RBB84_12495; acyl-CoA carboxylase epsilon subunit: RBB84_12500.
Step 2: (S)-Methylmalonyl-CoA <=> (R)-Methylmalonyl-CoA. (R)-Methylmalonyl-CoA <=> (S)-Methylmalonyl-CoA (R02765, EC 5.1.99.1). Catalysed by methylmalonyl-CoA/ethylmalonyl-CoA epimerase: mce (RBB84_04285).
Step 3: (R)-Methylmalonyl-CoA <=> Succinyl-CoA (R00833, EC 5.4.99.2). Catalysed by methylmalonyl-CoA mutase: RBB84_06960, scpA (RBB84_06965).

[Further reactions]
Propanoyl-CoA <=> Propenoyl-CoA. Propanoyl-CoA + Oxygen <=> Propenoyl-CoA + Hydrogen peroxide (R12356, EC 1.3.3.6). Catalysed by acyl-CoA oxidase: RBB84_14045.
Propenoyl-CoA <=> 3-Hydroxypropionyl-CoA. 3-Hydroxypropionyl-CoA <=> Propenoyl-CoA + H2O (R03045, EC 4.2.1.17). Catalysed by enoyl-CoA hydratase: RBB84_04030, RBB84_10835; 3-hydroxyacyl-CoA dehydrogenase / enoyl-CoA hydratase / 3-hydroxybutyryl-CoA epimerase: RBB84_22815.
3-Oxopropanoate => Acetyl-CoA. 3-Oxopropanoate + CoA + NAD+ <=> Acetyl-CoA + CO2 + NADH + H+ (R00705, EC 1.2.1.18, 1.2.1.27). Catalysed by malonate-semialdehyde dehydrogenase (acetylating) / methylmalonate-semialdehyde dehydrogenase: RBB84_04010.
3-Oxopropanoate => Acetyl-CoA. 3-Oxopropanoate + CoA + NADP+ <=> Acetyl-CoA + CO2 + NADPH + H+ (R00706, EC 1.2.1.18). Catalysed by malonate-semialdehyde dehydrogenase (acetylating) / methylmalonate-semialdehyde dehydrogenase: RBB84_04010.
(Z)-But-2-ene-1,2,3-tricarboxylate <=> (2S,3R)-3-Hydroxybutane-1,2,3-tricarboxylate. (2S,3R)-3-Hydroxybutane-1,2,3-tricarboxylate <=> (Z)-But-2-ene-1,2,3-tricarboxylate + H2O (R04425, EC 4.2.1.99). Catalysed by aconitate hydratase A / 2-methylisocitrate dehydratase: RBB84_03415, acnA (RBB84_06845).
(2S,3R)-3-Hydroxybutane-1,2,3-tricarboxylate <=> Succinate. (2S,3R)-3-Hydroxybutane-1,2,3-tricarboxylate <=> Pyruvate + Succinate (R00409, EC 4.1.3.30). Catalysed by isocitrate/methylisocitrate lyase: aceA (RBB84_14480).
Propanoyl-CoA <=> Propionyladenylate. Propionyladenylate + CoA <=> AMP + Propanoyl-CoA (R00926, EC 6.2.1.1, 6.2.1.17). Catalysed by acetyl-CoA synthetase: RBB84_05390, acs (RBB84_23130); propionyl-CoA synthetase: RBB84_00410.
Propionyladenylate <=> Propanoate. ATP + Propanoate <=> Diphosphate + Propionyladenylate (R01354, EC 6.2.1.1, 6.2.1.17). Catalysed by acetyl-CoA synthetase: RBB84_05390, acs; propionyl-CoA synthetase: RBB84_00410.
Propanoyl phosphate <=> Propanoyl-CoA. Propanoyl-CoA + Orthophosphate <=> Propanoyl phosphate + CoA (R00921, EC 2.3.1.8). Catalysed by phosphate acetyltransferase: pta (RBB84_14895).
Thiamin diphosphate + 2-Oxobutanoate => 2-(alpha-Hydroxypropyl)thiamine diphosphate. 2-Oxobutanoate + Thiamin diphosphate <=> 2-(alpha-Hydroxypropyl)thiamine diphosphate + CO2 (R10996, EC 1.2.4.4). Catalysed by 2-oxoisovalerate dehydrogenase E1 component subunit alpha: pdhA (RBB84_03950); 2-oxoisovalerate dehydrogenase E1 component subunit beta: RBB84_03945; 2-oxoisovalerate dehydrogenase E1 component: RBB84_16235.
2-(alpha-Hydroxypropyl)thiamine diphosphate + Enzyme N6-(lipoyl)lysine <=> Enzyme N6-(S-propyldihydrolipoyl)lysine + Thiamin diphosphate (R10997, EC 1.2.4.4). Catalysed by 2-oxoisovalerate dehydrogenase E1 component subunit alpha: pdhA; 2-oxoisovalerate dehydrogenase E1 component subunit beta: RBB84_03945; 2-oxoisovalerate dehydrogenase E1 component: RBB84_16235.
Enzyme N6-(S-propyldihydrolipoyl)lysine => Enzyme N6-(dihydrolipoyl)lysine + Propanoyl-CoA. Propanoyl-CoA + Enzyme N6-(dihydrolipoyl)lysine <=> CoA + Enzyme N6-(S-propyldihydrolipoyl)lysine (R10998, EC 2.3.1.168). Catalysed by 2-oxoisovalerate dehydrogenase E2 component (dihydrolipoyl transacylase): RBB84_03940.
Enzyme N6-(dihydrolipoyl)lysine => Enzyme N6-(lipoyl)lysine. Enzyme N6-(dihydrolipoyl)lysine + NAD+ <=> Enzyme N6-(lipoyl)lysine + NADH + H+ (R07618, EC 1.8.1.4). Catalysed by dihydrolipoyl dehydrogenase: lpdA (RBB84_14570).
Propanoate <=> Propanoyl phosphate. ATP + Propanoate <=> ADP + Propanoyl phosphate (R01353, EC 2.7.2.1). Catalysed by acetate kinase: RBB84_14890.
Propenoyl-CoA => Propanoyl-CoA. Propanoyl-CoA + NADP+ <=> Propenoyl-CoA + NADPH + H+ (R00919, EC 1.3.1.-). Catalysed by acrylyl-CoA reductase (NADPH): RBB84_21360.
beta-Alanine <=> 3-Oxopropanoate. beta-Alanine + 2-Oxoglutarate <=> 3-Oxopropanoate + L-Glutamate (R00908, EC 2.6.1.19). Catalysed by 4-aminobutyrate aminotransferase: RBB84_23670.
Acetyl-CoA => Malonyl-CoA. ATP + Acetyl-CoA + HCO3- <=> ADP + Orthophosphate + Malonyl-CoA (R00742, EC 6.4.1.2). Catalysed by acetyl-CoA carboxylase biotin carboxyl carrier protein: RBB84_11420; acetyl-CoA/propionyl-CoA/long-chain acyl-CoA carboxylase, biotin carboxylase, biotin carboxyl carrier protein: RBB84_11695, RBB84_12530; acetyl-CoA/propionyl-CoA carboxylase carboxyl transferase subunit: RBB84_10135.
(S)-Methylmalonate semialdehyde => Propanoyl-CoA. (S)-Methylmalonate semialdehyde + CoA + NAD+ <=> Propanoyl-CoA + CO2 + NADH + H+ (R00935, EC 1.2.1.27). Catalysed by malonate-semialdehyde dehydrogenase (acetylating) / methylmalonate-semialdehyde dehydrogenase: RBB84_04010.
Succinate <=> Succinyl-CoA. ATP + Succinate + CoA <=> ADP + Orthophosphate + Succinyl-CoA (R00405, EC 6.2.1.5). Catalysed by succinyl-CoA synthetase alpha subunit: sucD (RBB84_00865); succinyl-CoA synthetase beta subunit: sucC (RBB84_00860).
2-Hydroxybutanoic acid <=> 2-Oxobutanoate. 2-Hydroxybutanoic acid + NAD+ <=> 2-Oxobutanoate + NADH + H+ (R01000, EC 1.1.1.27). Catalysed by L-lactate dehydrogenase: RBB84_06100.

[Modules complete in this genome]
Propanoyl-CoA metabolism, propanoyl-CoA => succinyl-CoA (M00741)
